Transport, extracellular in an organism or community that the file does not name
Subsystem of GCF_020709285.1 (pascalaldo/bigg_models_data), a genome-scale metabolic model of an organism or community that the file does not name. It holds 26 reactions and 51 genes.
The model file names no subsystems; reactions are grouped by the subsystem or pathway that their identifiers have in BiGG, VMH, KEGG or MetaCyc, so a group may be only a fragment of its pathway.

1. Acetaldehyde reversible transport
   Acetaldehyde [extracellular space] ⇌ Acetaldehyde [cytosol]
   Genes: none (spontaneous)
   MetaNetX MNXR95212

2. N-acetyl-D-mannosamine transport via PTS
   N-Acetyl-D-mannosamine [extracellular space] + Phosphoenolpyruvate [cytosol] → N-Acetyl-D-mannosamine 6-phosphate [cytosol] + Pyruvate [cytosol]
   Genes: CLOINNGCF_020709285_21070 or (CLOINNGCF_020709285_04450 and CLOINNGCF_020709285_15535)
   MetaNetX MNXR95275

3. L alanine reversible transport via proton symport
   L-Alanine [extracellular space] + H+ [extracellular space] → L-Alanine [cytosol] + H+ [cytosol]
   Genes: CLOINNGCF_020709285_02090 or CLOINNGCF_020709285_12535
   Rhea 29443, 29444; MetaNetX MNXR95704

4. Alanine-Sodium symporter
   L-Alanine [extracellular space] + Sodium [extracellular space] → L-Alanine [cytosol] + Sodium [cytosol]
   Genes: CLOINNGCF_020709285_02090 or CLOINNGCF_020709285_12535
   Rhea 29283, 29284; MetaNetX MNXR95692

5. Biotin uptake
   Biotin [extracellular space] + H+ [extracellular space] → Biotin [cytosol] + H+ [cytosol]
   Genes: CLOINNGCF_020709285_15020
   MetaNetX MNXR96334

6. Benzoate transport (diffusion)
   Benzoate [extracellular space] ⇌ Benzoate [cytosol]
   Genes: none (spontaneous)
   Rhea 32811, 32812; MetaNetX MNXR96370

7. CO2 transporter via diffusion
   CO2 [extracellular space] ⇌ CO2 [cytosol]
   Genes: none (spontaneous)
   MetaNetX MNXR96810

8. Deoxyribose transport via ABC system
   ATP [cytosol] + Deoxyribose [extracellular space] + H2O [cytosol] → ADP [cytosol] + Deoxyribose [cytosol] + H+ [cytosol] + Phosphate [cytosol]
   Genes: CLOINNGCF_020709285_08085 and CLOINNGCF_020709285_12320
   MetaNetX MNXR97782

9. Iron  II  transport
   Fe2+ [extracellular space] → Fe2+ [cytosol]
   Genes: CLOINNGCF_020709285_02075 or CLOINNGCF_020709285_07765 or CLOINNGCF_020709285_09025 or CLOINNGCF_020709285_11500 or CLOINNGCF_020709285_21030 or CLOINNGCF_020709285_21035 or CLOINNGCF_020709285_21040 or CLOINNGCF_020709285_21435 or CLOINNGCF_020709285_21440
   Rhea 28486, 28487; MetaNetX MNXR99505

10. Fructose transport via PEP:Pyr PTS (f6p generating)
   D-Fructose [extracellular space] + Phosphoenolpyruvate [cytosol] → D-Fructose 6-phosphate [cytosol] + Pyruvate [cytosol]
   Genes: CLOINNGCF_020709285_03000 or (CLOINNGCF_020709285_05940 and CLOINNGCF_020709285_05945) or (CLOINNGCF_020709285_17195 and CLOINNGCF_020709285_17200) or (CLOINNGCF_020709285_00555 and CLOINNGCF_020709285_09575 and CLOINNGCF_020709285_14780) or (CLOINNGCF_020709285_07720 and CLOINNGCF_020709285_16220 and CLOINNGCF_020709285_16225) or (CLOINNGCF_020709285_08495 and CLOINNGCF_020709285_09905 and CLOINNGCF_020709285_10165 and CLOINNGCF_020709285_16630) or (CLOINNGCF_020709285_13245 and CLOINNGCF_020709285_16530 and CLOINNGCF_020709285_17260 and CLOINNGCF_020709285_20315) or (CLOINNGCF_020709285_21150 and CLOINNGCF_020709285_21160 and CLOINNGCF_020709285_21165 and CLOINNGCF_020709285_21170)
   MetaNetX MNXR99662

11. Glycine reversible transport via proton symport
   Glycine [extracellular space] + H+ [extracellular space] → Glycine [cytosol] + H+ [cytosol]
   Genes: CLOINNGCF_020709285_02090
   Rhea 28899, 28900; MetaNetX MNXR100368

12. Guanine transport
   Guanine [extracellular space] ⇌ Guanine [cytosol]
   Genes: CLOINNGCF_020709285_08885
   MetaNetX MNXR100465

13. Guanine reversible transport via proton symport
   Guanine [extracellular space] + H+ [extracellular space] → Guanine [cytosol] + H+ [cytosol]
   Genes: CLOINNGCF_020709285_02255
   MetaNetX MNXR100466

14. H2O transport via diffusion
   H2O [extracellular space] ⇌ H2O [cytosol]
   Genes: none (spontaneous)
   Rhea 29667, 29668; MetaNetX MNXR98641

15. Hypoxanthine reversible transport via proton symport
   H+ [extracellular space] + Hypoxanthine [extracellular space] → H+ [cytosol] + Hypoxanthine [cytosol]
   Genes: CLOINNGCF_020709285_02255
   MetaNetX MNXR100748

16. Potassium reversible transport  via proton symport
   H+ [extracellular space] + Potassium [extracellular space] → H+ [cytosol] + Potassium [cytosol]
   Genes: CLOINNGCF_020709285_06065
   Rhea 28490, 28491; MetaNetX MNXR100951

17. Maltose transport in via proton symport
   H+ [extracellular space] + Maltose [extracellular space] → H+ [cytosol] + Maltose [cytosol]
   Genes: CLOINNGCF_020709285_03695
   MetaNetX MNXR101365

18. D mannose transport in via proton symport
   H+ [extracellular space] + D-Mannose [extracellular space] → H+ [cytosol] + D-Mannose [cytosol]
   Genes: CLOINNGCF_020709285_03695
   MetaNetX MNXR101403

19. Ammonia reversible transport
   Ammonium [extracellular space] ⇌ Ammonium [cytosol]
   Genes: CLOINNGCF_020709285_12130
   Rhea 28747, 28748; MetaNetX MNXR101950

20. Heme transport
   Protoheme [extracellular space] ⇌ Protoheme [cytosol]
   Genes: CLOINNGCF_020709285_05705
   MetaNetX MNXR102625

21. Spermidine transport in via proton antiport
   H+ [extracellular space] + Spermidine [cytosol] → H+ [cytosol] + Spermidine [extracellular space]
   Genes: CLOINNGCF_020709285_15820
   Rhea 28735, 28736; MetaNetX MNXR104497

22. Sucrose transport in via proton symport
   H+ [extracellular space] + Sucrose [extracellular space] → H+ [cytosol] + Sucrose [cytosol]
   Genes: CLOINNGCF_020709285_03695
   MetaNetX MNXR104640

23. Thymine reversible transport via facilated diffusion
   Thymine [extracellular space] ⇌ Thymine [cytosol]
   Genes: CLOINNGCF_020709285_08885
   MetaNetX MNXR104853

24. Uracil transport via facilated diffusion
   Uracil [extracellular space] ⇌ Uracil [cytosol]
   Genes: CLOINNGCF_020709285_08885
   Rhea 27318, 27319; MetaNetX MNXR105147

25. D xylose reversible transport
   D-Xylose [extracellular space] ⇌ D-Xylose [cytosol]
   Genes: CLOINNGCF_020709285_00020 and CLOINNGCF_020709285_00025 and CLOINNGCF_020709285_16460 and CLOINNGCF_020709285_20190
   MetaNetX MNXR105270

Boundary reactions, cytosol, both ways: D-Aspartate.